One subsystem of Path2Models BMID000000142120, a genome-scale metabolic model of Mycoplasma pneumoniae M129-B7: 2 reactions and 1 gene.
The model assigns no subsystems; reactions are grouped by the KEGG pathway of their KEGG reaction, so a group may be only a fragment of its pathway. Arrows are two-way because the pipeline did not curate directions.

1. CoA:apo-[acyl-carrier-protein] pantetheinephosphotransferase, EC 2.7.8.-, 2.7.8.7
   CoA + apo-[acyl-carrier protein] <=> adenosine 3',5'-bisphosphate + holo-[acyl-carrier protein]  (intracellular)
   Genes: MetaCyc_GJ6Z_305_MONOMER

2. [Acyl-carrier-protein] 4'-pantetheine-phosphohydrolase, EC 3.1.4.14
   H2O + holo-[acyl-carrier protein] <=> apo-[acyl-carrier protein] + D-pantetheine 4'-phosphate  (intracellular)

Subsystem: Pantothenate and CoA biosynthesis